Alanine and Aspartate Metabolism in Bradyrhizobium japonicum USDA 6
Subsystem of EMBL GEMs Bradyrhizobium japonicum USDA 6, a genome-scale metabolic model of Bradyrhizobium japonicum USDA 6. It holds 11 reactions and 15 genes.
The model file names no subsystems; reactions are grouped by the subsystem or pathway that their identifiers have in BiGG, VMH, KEGG or MetaCyc, so a group may be only a fragment of its pathway.

- L-Alanine <-> D-Alanine in the cytosol. Alanine racemase (EC 5.1.1.1), encoded by WP_014495815.1.
- D-Alanine + FAD + H2O -> FADH2 + Ammonium + Pyruvate in the cytosol. D-Amino acid dehydrogenase (EC 1.4.99.1), encoded by WP_014497668.1.
- 2-Oxoglutarate + L-Alanine <-> L-Glutamate + Pyruvate in the cytosol. L-alanine transaminase (EC 2.6.1.2), encoded by WP_014495524.1.
- 2-Oxoglutarate + L-Aspartate <-> L-Glutamate + Oxaloacetate in the cytosol. Aspartate transaminase (EC 2.6.1.1), encoded by QIH94_RS35445 [WP_011084930_1] or WP_014490560.1 or WP_014492041.1 or WP_014494055.1 or WP_014495588.1 or WP_038932055.1 or WP_039229468.1.
- L-Alanine + Oxaloacetate <-> L-Aspartate + Pyruvate in the cytosol. E L-alanine-alpha-keto acid aminotransferase (EC 2.6.1.12), encoded by WP_014494055.1.
- L-Aspartate + ATP + L-Glutamine + H2O -> AMP + L-Asparagine + L-Glutamate + H+ + Diphosphate in the cytosol. Asparagine synthase (glutamine-hydrolysing) (EC 6.3.5.4), encoded by WP_014493819.1 or WP_014496405.1.
- L-Asparagine + H2O -> L-Aspartate + Ammonium in the cytosol. L-asparaginase (EC 3.5.1.38), encoded by WP_028170226.1.
- L-Aspartate + ATP + Ammonium -> AMP + L-Asparagine + H+ + Diphosphate in the cytosol. Asparagine synthetase (EC 6.3.1.1), encoded by WP_028170226.1.
- L-Aspartate + H2O + O2 -> Hydrogen peroxide + Ammonium + Oxaloacetate in the cytosol. L-aspartate oxidase (EC 1.4.3.2), encoded by WP_014497325.1.
- L-Aspartate -> Fumarate + Ammonium in the cytosol. L-aspartase (EC 4.3.1.1), encoded by WP_014491544.1.
- L-Asparagine + H2O -> L-Aspartate + Ammonium in the periplasm. L-asparaginase (EC 3.5.1.38), encoded by WP_028170226.1.